A KEGG organism pathway
Organism: Brevundimonas sp. LM2 (Prokaryotes > Bacteria > Alphaproteobacteria > Brevundimonas)
Derived from the reference map by orthology, which does not show that the pathway is active here.

Reaction sequence 1:
(1) Glycerone phosphate <=> D-Glyceraldehyde 3-phosphate. D-Glyceraldehyde 3-phosphate <=> Glycerone phosphate (R01015, EC 5.3.1.1). Catalysed by triosephosphate isomerase (TIM): BZG35_10465.
(2) D-Glyceraldehyde 3-phosphate <=> 3-Phospho-D-glyceroyl phosphate. D-Glyceraldehyde 3-phosphate + Orthophosphate + NAD+ <=> 3-Phospho-D-glyceroyl phosphate + NADH + H+ (R01061, EC 1.2.1.12). Catalysed by glyceraldehyde 3-phosphate dehydrogenase (phosphorylating): BZG35_13920.
(3) 3-Phospho-D-glyceroyl phosphate <=> 3-Phospho-D-glycerate. ATP + 3-Phospho-D-glycerate <=> ADP + 3-Phospho-D-glyceroyl phosphate (R01512, EC 2.7.2.3). Catalysed by phosphoglycerate kinase: BZG35_13930.
(4) 3-Phospho-D-glycerate <=> 2-Phospho-D-glycerate. 2-Phospho-D-glycerate <=> 3-Phospho-D-glycerate (R01518, EC 5.4.2.11). Catalysed by 2,3-bisphosphoglycerate-dependent phosphoglycerate mutase: gpmA (BZG35_00380).
(5) 2-Phospho-D-glycerate <=> Phosphoenolpyruvate. 2-Phospho-D-glycerate <=> Phosphoenolpyruvate + H2O (R00658, EC 4.2.1.11). Catalysed by enolase 1/2/3: BZG35_11430.
(6) Phosphoenolpyruvate => Pyruvate. ATP + Pyruvate <=> ADP + Phosphoenolpyruvate (R00200, EC 2.7.1.40). Catalysed by pyruvate kinase: BZG35_15415.

Reaction sequence 2:
(1) Pyruvate + Thiamin diphosphate => 2-(alpha-Hydroxyethyl)thiamine diphosphate. Pyruvate + Thiamin diphosphate <=> 2-(alpha-Hydroxyethyl)thiamine diphosphate + CO2 (R00014, EC 1.2.4.1). Catalysed by pyruvate dehydrogenase E1 component subunit alpha: BZG35_09910; pyruvate dehydrogenase E1 component subunit beta: BZG35_09905.
(2) 2-(alpha-Hydroxyethyl)thiamine diphosphate + Enzyme N6-(lipoyl)lysine <=> [Dihydrolipoyllysine-residue acetyltransferase] S-acetyldihydrolipoyllysine + Thiamin diphosphate (R03270, EC 1.2.4.1). Catalysed by pyruvate dehydrogenase E1 component subunit alpha: BZG35_09910; pyruvate dehydrogenase E1 component subunit beta: BZG35_09905.
(3) [Dihydrolipoyllysine-residue acetyltransferase] S-acetyldihydrolipoyllysine <=> Acetyl-CoA + Enzyme N6-(dihydrolipoyl)lysine. Acetyl-CoA + Enzyme N6-(dihydrolipoyl)lysine <=> CoA + [Dihydrolipoyllysine-residue acetyltransferase] S-acetyldihydrolipoyllysine (R02569, EC 2.3.1.12). Catalysed by pyruvate dehydrogenase E2 component (dihydrolipoyllysine-residue acetyltransferase): BZG35_09895.
  Alternative to steps 1-3: Pyruvate => Acetyl-CoA. Pyruvate + CoA + NAD+ <=> Acetyl-CoA + CO2 + NADH + H+ (R00209, EC 1.2.1.104). Catalysed by pyruvate dehydrogenase E1 component subunit alpha: BZG35_09910; pyruvate dehydrogenase E1 component subunit beta: BZG35_09905; dihydrolipoyl dehydrogenase: BZG35_02435, BZG35_09885, BZG35_17475; pyruvate dehydrogenase E2 component (dihydrolipoyllysine-residue acetyltransferase): BZG35_09895.
(4) Enzyme N6-(dihydrolipoyl)lysine <=> Enzyme N6-(lipoyl)lysine. Enzyme N6-(dihydrolipoyl)lysine + NAD+ <=> Enzyme N6-(lipoyl)lysine + NADH + H+ (R07618, EC 1.8.1.4). Catalysed by dihydrolipoyl dehydrogenase: BZG35_02435, BZG35_09885, BZG35_17475.

Reaction sequence 3 (genes listed for only part of it):
(1) alpha-D-Glucose => alpha-D-Glucose 6-phosphate. ATP + alpha-D-Glucose <=> ADP + alpha-D-Glucose 6-phosphate (R01786, EC 2.7.1.2). Catalysed by glucokinase: BZG35_14750.
(2) alpha-D-Glucose 6-phosphate <=> D-Fructose 6-phosphate (R13199, EC 5.3.1.9). Catalysed by glucose-6-phosphate isomerase: BZG35_01125.
(3) D-Fructose 6-phosphate => D-Fructose 1,6-bisphosphate. Reaction R00756 or R05805. No gene is listed for this step.
(4) D-Fructose 1,6-bisphosphate <=> Glycerone phosphate + D-Glyceraldehyde 3-phosphate (R01068, EC 4.1.2.13). Catalysed by fructose-bisphosphate aldolase, class II: BZG35_13945.
(5) Glycerone phosphate <=> D-Glyceraldehyde 3-phosphate. Reaction R01015 (BZG35_10465), as in step 1 of reaction sequence 1.
(6) D-Glyceraldehyde 3-phosphate <=> 3-Phospho-D-glyceroyl phosphate. Reaction R01061 (BZG35_13920), as in step 2 of reaction sequence 1.
(7) 3-Phospho-D-glyceroyl phosphate <=> 3-Phospho-D-glycerate. Reaction R01512 (BZG35_13930), as in step 3 of reaction sequence 1.
(8) 3-Phospho-D-glycerate <=> 2-Phospho-D-glycerate. Reaction R01518 (gpmA), as in step 4 of reaction sequence 1.
(9) 2-Phospho-D-glycerate <=> Phosphoenolpyruvate. Reaction R00658 (BZG35_11430), as in step 5 of reaction sequence 1.
(10) Phosphoenolpyruvate => Pyruvate. Reaction R00200 (BZG35_15415), as in step 6 of reaction sequence 1.

Further reactions:
  D-Fructose 1,6-bisphosphate => D-Fructose 6-phosphate. D-Fructose 1,6-bisphosphate + H2O <=> D-Fructose 6-phosphate + Orthophosphate (R00762, EC 3.1.3.11). Catalysed by fructose-1,6-bisphosphatase I: BZG35_16295; fructose-1,6-bisphosphatase II / sedoheptulose-1,7-bisphosphatase: BZG35_10285.
  alpha-D-Glucose <=> beta-D-Glucose (R01602, EC 5.1.3.3). Catalysed by aldose 1-epimerase: BZG35_07255, BZG35_05220, BZG35_12350.
  beta-D-Glucose => beta-D-Glucose 6-phosphate. ATP + beta-D-Glucose <=> ADP + beta-D-Glucose 6-phosphate (R01600, EC 2.7.1.2). Catalysed by glucokinase: BZG35_14750.
  alpha-D-Glucose 6-phosphate <=> beta-D-Glucose 6-phosphate (R02739, EC 5.3.1.9). Catalysed by glucose-6-phosphate isomerase: BZG35_01125.
  alpha-D-Glucose 6-phosphate <=> beta-D-Fructose 6-phosphate (R02740, EC 5.3.1.9). Catalysed by glucose-6-phosphate isomerase: BZG35_01125.
  Pyruvate <=> Phosphoenolpyruvate. ATP + Pyruvate + Orthophosphate <=> AMP + Phosphoenolpyruvate + Diphosphate (R00206, EC 2.7.9.1). Catalysed by pyruvate, orthophosphate dikinase: BZG35_06205.
  Acetate => Acetyl-CoA. ATP + Acetate + CoA <=> AMP + Diphosphate + Acetyl-CoA (R00235, EC 6.2.1.1). Catalysed by acetyl-CoA synthetase: BZG35_16245.
  Ethanol <=> Acetaldehyde. Ethanol + NADP+ <=> Acetaldehyde + NADPH + H+ (R00746, EC 1.1.1.2). Catalysed by alcohol dehydrogenase (NADP+): BZG35_00290, BZG35_04220.
  Ethanol <=> Acetaldehyde. Ethanol + NAD+ <=> Acetaldehyde + NADH + H+ (R00754, EC 1.1.1.1). Catalysed by S-(hydroxymethyl)glutathione dehydrogenase / alcohol dehydrogenase: BZG35_04925.
  D-Glucose 1-phosphate <=> alpha-D-Glucose 6-phosphate (R00959, EC 5.4.2.2). Catalysed by phosphomannomutase / phosphoglucomutase: BZG35_00390.

This pathway is Glycolysis / Gluconeogenesis - Brevundimonas sp. LM2.
KEGG pathway brl00010
Class: Metabolism > Carbohydrate metabolism

Glycolysis is the process of converting glucose into pyruvate and generating small amounts of ATP (energy) and NADH (reducing power). It is a central pathway that produces important precursor metabolites: six-carbon compounds of glucose-6P and fructose-6P and three-carbon compounds of glycerone-P, glyceraldehyde-3P, glycerate-3P, phosphoenolpyruvate, and pyruvate. Acetyl-CoA, another important precursor metabolite, is produced by oxidative decarboxylation of pyruvate. When the enzyme genes of this pathway are examined in completely sequenced genomes, the reaction steps of three-carbon compounds from glycerone-P to pyruvate form a conserved core module, which is found in almost all organisms and which sometimes contains operon structures in bacterial genomes. Gluconeogenesis is a synthesis pathway of glucose from noncarbohydrate precursors. It is essentially a reversal of glycolysis with minor variations of alternative paths.

Modules complete in this genome:
  Glycolysis, core module involving three-carbon compounds (M00002)
  Pyruvate oxidation, pyruvate => acetyl-CoA (M00307)
